Organism: Saccharomyces cerevisiae
Category: Metabolic

## Summary
The biosynthesis of cardiolipin (CL) begins in the endoplasmic reticulum. Glycerone phosphate interacts with an NADPH resulting in the release of NADP and glycerol 3-phosphate. Glycerol 3-phosphate reacts with glycerol-3-phosphate O-acyltransferase resulting in the release of 1-acyl-sn-glycerol 3-phosphate (lysophosphatidic acid or LysoPA). The resulting compound reacts with an acyl-CoA via lysophosphatidate acyltransferase, resulting in the release of a phosphatidic acid (PA or 1,2-diacyl-sn-glycerol 3-phosphate). Phosphatidic acid is transported to the mitochondrial outer membrane. Once in, it gets transported into the mitochondrial inner membrane. The phosphatidic acid reacts with cytidine triphosphate through a phosphatidate cytidyltransferase resulting in the release of a CDP-diacylglycerol (CDP-DG). The resulting compound reacts with a glycerol 3-phosphate through a CDP-diacylglycerol-glycerol-3-phosphate 3-phosphatidyltransferase resulting in the release of cytidine monophosphate and phosphatidylglycerophosphate (PGP). PGP reacts with phosphatidylglycerophosphatase GEP4 resulting in the release of phosphatidylglycerol (PG). PG reacts with a CDP-DG through a cardiolipin synthase resulting in the release of CL and cytidine monophosphate. Cardiolipin remodelling begins with the removal of an acyl chain to form 1-monolysocardiolipin (1-MLCL) via the lipase Cld1p. This is followed by the enzyme Taz1p transferring an acyl chain from a phospholipid (e.g. phosphatidylcholine) to reform cardiolipin.

## Reactions
1. Hydrogen Ion + Glycerone phosphate + NADPH => NADP + Glycerol 3-phosphate
2. (2E)-Hexadecenoyl-CoA + Glycerol 3-phosphate => Coenzyme A + 1-palmitoylglycerol 3-phosphate; enzyme: Glycerol-3-phosphate O-acyltransferase (GPT2, SCT1)
3. Palmityl-CoA + 1-palmitoylglycerol 3-phosphate => Coenzyme A + PA(14:1(9Z)/16:1(9Z)); enzyme: oleoyl-CoA: lysophosphatidate acyltransferase (LOA1, ALE1, TGL4, SLC1, TGL5)
4. Transport: PA(14:1(9Z)/16:1(9Z)) [Mitochondrial Outer Membrane] => PA(14:1(9Z)/16:1(9Z)) [Inner Membrane]; transporter: Ups1/Mdm35p heterodimer (UPS1, MDM35)
5. Transport: PA(14:1(9Z)/16:1(9Z)) [Endoplasmic Reticulum] => PA(14:1(9Z)/16:1(9Z)) [Mitochondrial Outer Membrane]; transporter: ERMES COMPLEX (MMM1, MDM12, MDM10, MDM34)
6. PA(14:1(9Z)/16:1(9Z)) + Cytidine triphosphate + Hydrogen Ion => CDP-DG(14:1(9Z)/16:1(9Z)) + Pyrophosphate; enzyme: Phosphatidate cytidylyltransferase (CDS1, TAM41); EC 2.7.7.41
7. CDP-DG(14:1(9Z)/16:1(9Z)) + Glycerol 3-phosphate => PGP(14:1(9Z)/16:1(9Z)) + Cytidine monophosphate + Hydrogen Ion; enzyme: CDP-diacylglycerol--glycerol-3-phosphate 3-phosphatidyltransferase (PGS1); EC 2.7.8.5
8. PGP(14:1(9Z)/16:1(9Z)) + Water => PG(14:1(9Z)/16:1(9Z)) + Phosphate; enzyme: Phosphatidylglycerophosphatase GEP4, mitochondrial (GEP4); EC 3.1.3.27
9. PG(14:1(9Z)/16:1(9Z)) + CDP-DG(16:1(9Z)/20:1(13Z)) => Cytidine monophosphate + Hydrogen Ion + CL(14:1(9Z)/16:1(9Z)/16:1(9Z)/20:1(13Z)); enzyme: Cardiolipin synthase (CMP-forming) (CRD1); EC 2.7.8.41
10. CL(14:1(9Z)/16:1(9Z)/16:1(9Z)/20:1(13Z)) => CL(14:1(9Z)/16:1(9Z)/16:1(9Z)/20:1(13Z)) (the change is not specified)
11. CL(14:1(9Z)/16:1(9Z)/16:1(9Z)/20:1(13Z)) => 1-MLCL(0:0/16:0/16:0/16:0); enzyme: lipase Cldp1 (CENPK1137D_3078)
12. 1-MLCL(0:0/16:0/16:0/16:0) => 2-MLCL(16:0/16:0/16:0/0:0)
13. 2-MLCL(16:0/16:0/16:0/0:0) => 2-MLCL(16:0/16:0/16:0/0:0) (the change is not specified)
14. 2-MLCL(16:0/16:0/16:0/0:0) => CL(14:1(9Z)/16:1(9Z)/16:1(9Z)/20:1(13Z)); enzyme: transacylase Taz1p (CENPK1137D_1833)

## Proteins
Glycerol-3-phosphate O-acyltransferase 2 (GPT2, P36148); Glycerol-3-phosphate O-acyltransferase 1 (SCT1, P32784); acyl-CoA:lyso-phospholipid acyltransferase (ALE1, Q08548); Probable 1-acyl-sn-glycerol-3-phosphate acyltransferase (SLC1, P33333); Lipase 4 (TGL4, P36165); Lysophosphatidic acid:oleoyl-CoA acyltransferase 1 (LOA1, Q06508); Lipase 5 (TGL5, Q12043); CDP-diacylglycerol--glycerol-3-phosphate 3-phosphatidyltransferase (PGS1, P25578); Phosphatidate cytidylyltransferase, mitochondrial (TAM41, P53230); Phosphatidylglycerophosphatase GEP4, mitochondrial (GEP4, P38812); Protein UPS1, mitochondrial (UPS1, Q05776); Mitochondrial distribution and morphology protein 34 (MDM34, P53083); Phosphatidate cytidylyltransferase (CDS1, P38221); Mitochondrial distribution and morphology protein 35 (MDM35, O60200); Maintenance of mitochondrial morphology protein 1 (MMM1, P41800); Mitochondrial distribution and morphology protein 10 (MDM10, P18409); Mitochondrial distribution and morphology protein 12 (MDM12, Q92328); Cardiolipin synthase (CMP-forming) (CRD1, Q07560); lipase Cldp1 (CENPK1137D_3078, N1P9W4); transacylase Taz1p (CENPK1137D_1833, N1NWI7)

## Metabolites
(2E)-Hexadecenoyl-CoA; 1-MLCL(0:0/16:0/16:0/16:0); 1-palmitoylglycerol 3-phosphate; 2-MLCL(16:0/16:0/16:0/0:0); CDP-DG(14:1(9Z)/16:1(9Z)); CDP-DG(16:1(9Z)/20:1(13Z)); CL(14:1(9Z)/16:1(9Z)/16:1(9Z)/20:1(13Z)); Coenzyme A; Cytidine monophosphate; Cytidine triphosphate; Glycerol 3-phosphate; Glycerone phosphate; Hydrogen Ion; NADP; NADPH; PA(14:1(9Z)/16:1(9Z)); PG(14:1(9Z)/16:1(9Z)); PGP(14:1(9Z)/16:1(9Z)); Palmityl-CoA; Phosphate; Pyrophosphate; Water

Pathway: Cardiolipin Biosynthesis CL(14:1(9Z)/16:1(9Z)/16:1(9Z)/20:1(13Z)) (SMP0010349, PW011207)